AGORA2 Salmonella enterica subsp enterica serovar Enteritidis str CDC 2010K 1811: Starch and sucrose metabolism
Organism: Salmonella enterica subsp enterica serovar Enteritidis str CDC 2010K 1811
20 reactions and 13 genes.

- Maltose + maltotriose => D-glucose + Maltotetraose in the cytosol. Amylomaltase (maltotriose) (EC 2.4.1.25), encoded by SEEE1811_RS38820.
- Water + alpha-Methyl-D-glucoside <=> D-glucose + methanol in the cytosol. beta-glucosidase (methyl-alpha-D-glucoside) (EC 3.2.1.21), encoded by SEEE1811_RS25250.
- Water + beta-Methylglucoside <=> D-glucose + methanol in the cytosol. beta-glucosidase (EC 3.2.1.21), encoded by SEEE1811_RS25250.
- Maltose + Maltotetraose => D-glucose + maltopentaose in the cytosol. Amylomaltase (maltotetraose) (EC 2.4.1.25), encoded by SEEE1811_RS38820.
- Maltose + maltopentaose => D-glucose + Maltohexaose in the cytosol. Amylomaltase (maltopentaose) (EC 2.4.1.25), encoded by SEEE1811_RS38820.
- Maltose + Maltohexaose => D-glucose + maltoheptaose in the cytosol. Amylomaltase (maltohexaose) (EC 2.4.1.25), encoded by SEEE1811_RS38820.
- maltoheptaose + hydrogenphosphate <=> D-Glucose 1-phosphate + Maltohexaose in the cytosol. Maltodextrin phosphorylase (maltoheptaose) (EC 2.4.1.1), encoded by SEEE1811_RS38815.
- CTP + D-Glucose 1-phosphate + proton <=> CDPglucose + Diphosphate in the cytosol. Glucose-1-phosphate cytidylyltransferase (EC 2.7.7.33), encoded by SEEE1811_RS39770.
- maltopentaose + hydrogenphosphate <=> D-Glucose 1-phosphate + Maltotetraose in the cytosol. Maltodextrin phosphorylase (maltopentaose) (EC 2.4.1.1), encoded by SEEE1811_RS38815.
- Maltohexaose + hydrogenphosphate <=> D-Glucose 1-phosphate + maltopentaose in the cytosol. Maltodextrin phosphorylase (maltohexaose) (EC 2.4.1.1), encoded by SEEE1811_RS38815.
- cellobiose + Water => 2 D-glucose in the cytosol. 1,4-beta-D-Glucan glucohydrolase (EC 3.2.1.21), encoded by SEEE1811_RS25250.
- ADP alpha-D-glucoside(2-) => ADP + Glycogen + proton in the cytosol. glycogen synthase (ADPGlc) (EC 2.4.1.21), encoded by SEEE1811_RS38715.
- Glycogen + hydrogenphosphate => D-Glucose 1-phosphate in the cytosol. glycogen phosphorylase, encoded by SEEE1811_RS38815 or SEEE1811_RS38720.
- Water + Maltose => 2 D-glucose in the cytosol. Alpha-Glucosidase (EC 3.2.1.20), encoded by SEEE1811_RS32000.
- Water + Maltose 6-phosphate => D-Glucose 6-phosphate + D-glucose in the cytosol. maltose-6-phosphate hydrolase (EC 3.2.1.122), no gene assigned.
- D-Glucose 6-phosphate + UDPglucose => proton + alpha,alpha-Trehalose 6-phosphate + UDP in the cytosol. alpha,alpha-trehalose-phosphate synthase (UDP-forming) (EC 2.4.1.15), encoded by SEEE1811_RS36120.
- Water + alpha,alpha-Trehalose 6-phosphate => D-Glucose 6-phosphate + D-glucose in the cytosol. trehalose-6-phosphate hydrolase (EC 3.2.1.93), encoded by SEEE1811_RS30505.
- Water + alpha,alpha-Trehalose 6-phosphate => hydrogenphosphate + Trehalose in the cytosol. trehalose-phosphatase (EC 3.1.3.12), encoded by SEEE1811_RS36115.
- Water + Trehalose => 2 D-glucose in the cytosol. Alpha, Alpha-Trehalase (EC 3.2.1.28), encoded by SEEE1811_RS36875 or SEEE1811_RS38385.
- Acetyl-CoA + Maltose <=> Acetyl-maltose + Coenzyme A in the cytosol. maltose O-acetyltransferase (EC 2.3.1.79), encoded by SEEE1811_RS31655.

Genes: SEEE1811_RS38820, SEEE1811_RS25250, SEEE1811_RS39770, SEEE1811_RS38815, SEEE1811_RS38720, SEEE1811_RS38715, SEEE1811_RS32000, SEEE1811_RS31655, SEEE1811_RS30505, SEEE1811_RS36115, SEEE1811_RS36120, SEEE1811_RS36875, SEEE1811_RS38385